Nucleotides in Ruminococcus callidus ATCC 27760
Subsystem of EMBL GEMs Ruminococcus callidus ATCC 27760, a genome-scale metabolic model of Ruminococcus callidus ATCC 27760. It holds 4 reactions and 3 genes.
The model file names no subsystems; reactions are grouped by the subsystem or pathway that their identifiers have in BiGG, VMH, KEGG or MetaCyc, so a group may be only a fragment of its pathway.

1. Adenylate kinase (d form) (ADKd)
   DAMP + DATP <=> 2 DADP  (cytosol)
   Genes: ACPB69_RS00700 [WP_021681245_1]

2. Adenylate kinase (CPK1)
   CMP + CTP <=> 2 CDP  (cytosol)
   Genes: ACPB69_RS00700 [WP_021681245_1]

3. Adenylate kinase (CYTK2_1)
   CTP + DCMP <=> CDP + DCDP  (cytosol)
   Genes: ACPB69_RS00700 [WP_021681245_1]

4. Sulfate adenylyltransferase (SADT), EC 2.7.7.4
   ATP + H+ + Sulfate => Adenosine 5'-phosphosulfate + Diphosphate  (cytosol)
   Genes: cysD [WP_021683340_1] and ACPB69_RS04500 [WP_021683341_1]

Genes: ACPB69_RS00700, cysD, ACPB69_RS04500